One subsystem of Gut microbiome atlas model msp_0301, a genome-scale metabolic model of Faecalibacterium prausnitzii 1 (metagenomic species pangenome msp_0301): 6 reactions.
The model file names no subsystems; reactions are grouped by the subsystem or pathway that their identifiers have in BiGG, VMH, KEGG or MetaCyc, so a group may be only a fragment of its pathway.

reaction | equation | compartment | EC | gene rule | PMID
pyrimidine phosphatase | H2O + 5-Amino-6--5-phosphoribitylaminouracil -> Phosphate + H+ + 4--1-D-Ribitylamino-5-aminouracil | cytosol | 3.1.3.- | - | -
6,7-Dimethyl-8-(1-D-ribityl)lumazine:6,7-dimethyl-8-(1-D-ribityl) | 4--1-D-Ribitylamino-5-aminouracil + 3-4-dihydroxy-2-butanone4-phosphate <-> 2 H2O + Phosphate + H+ + 6-7-Dimethyl-8--1-D-ribityllumazine | cytosol | 2.5.1.9 | - | -
3,4-Dihydroxy-2-butanone 4-phosphate synthase | D-Ribulose5-phosphate -> Formate + H+ + 3-4-dihydroxy-2-butanone4-phosphate | cytosol | 4.1.99.12 | - | -
ATP:FMN adenylyltransferase | ATP + FMN -> PPi + FAD | cytosol | 2.7.7.2 | - | -
Riboflavin-5-phosphate phosphohydrolase (acid optimum) | H2O + FMN -> Phosphate + H+ + Riboflavin | cytosol | 3.1.3.2 | - | -
ATP:riboflavin 5'-phosphotransferase | ATP + Riboflavin -> ADP + FMN | cytosol | 2.7.1.26 | - | -

Subsystem: Riboflavin metabolism